Purine synthesis in Prevotella timonensis CRIS 5C-B1
Subsystem of AGORA 1.03 Prevotella timonensis CRIS 5C-B1, a genome-scale metabolic model of Prevotella timonensis CRIS 5C-B1. It holds 11 reactions and 11 genes.

1. adenylsuccinate lyase, EC 4.3.2.2
   N6-(1,2-Dicarboxyethyl)-AMP <-> AMP + Fumarate  (cytosol)
   Genes: 679189.3.peg.1026 or 679189.3.peg.1462

2. adenylosuccinate lyase, EC 4.3.2.2
   (S)-2-[5-Amino-1-(5-phospho-D-ribosyl)imidazole-4-carboxamido]succinate <-> 5-Amino-1-(5-Phospho-D-ribosyl)imidazole-4-carboxamide + Fumarate  (cytosol)
   Genes: 679189.3.peg.1026 or 679189.3.peg.1462

3. Phosphoribosylaminoimidazolecarboxamide Formyltransferase, EC 2.1.2.3
   10-Formyltetrahydrofolate + 5-Amino-1-(5-Phospho-D-ribosyl)imidazole-4-carboxamide <-> 5-Formamido-1-(5-phospho-D-ribosyl)imidazole-4-carboxamide + 5,6,7,8-Tetrahydrofolate  (cytosol)
   Genes: 679189.3.peg.1972 or 679189.3.peg.728

4. IMP Cyclohydrolase, EC 2.1.2.3, 3.5.4.10
   H2O + IMP <-> 5-Formamido-1-(5-phospho-D-ribosyl)imidazole-4-carboxamide  (cytosol)
   Genes: 679189.3.peg.1972

5. Glutamine Phosphoribosyldiphosphate Amidotransferase, EC 2.4.2.14
   L-glutamine + H2O + 5-Phospho-alpha-D-ribose 1-diphosphate -> L-glutamate(1-) + Diphosphate + 5-Phospho-beta-D-ribosylamine  (cytosol)
   Genes: 679189.3.peg.924

6. phosphoribosylglycinamide synthetase
   ATP + Glycine + 5-Phospho-beta-D-ribosylamine -> ADP + N1-(5-Phospho-D-ribosyl)glycinamide + H+ + phosphate  (cytosol)
   Genes: 679189.3.peg.233

7. phosphoribosylglycinamide formyltransferase, irreversible
   10-Formyltetrahydrofolate + N1-(5-Phospho-D-ribosyl)glycinamide -> N2-Formyl-N1-(5-phospho-D-ribosyl)glycinamide + H+ + 5,6,7,8-Tetrahydrofolate  (cytosol)
   Genes: 679189.3.peg.259

8. Phosphoribosylformylglycinamidine Synthase, EC 6.3.5.3
   ATP + N2-Formyl-N1-(5-phospho-D-ribosyl)glycinamide + L-glutamine + H2O -> ADP + 2-(Formamido)-N1-(5-phospho-D-ribosyl)acetamidine + L-glutamate(1-) + H+ + phosphate  (cytosol)
   Genes: 679189.3.peg.1027

9. phosphoribosylaminoimidazole synthase, EC 6.3.3.1
   ATP + 2-(Formamido)-N1-(5-phospho-D-ribosyl)acetamidine -> ADP + 5-amino-1-(5-phospho-D-ribosyl)imidazole + 2 H+ + phosphate  (cytosol)
   Genes: 679189.3.peg.45

10. Phosphoribosylaminoimidazole carboxylase
   5-amino-1-(5-phospho-D-ribosyl)imidazole + ATP + Bicarbonate -> 5-amino-1-(5-phospho-D-ribosyl)imidazole-4-carboxylate + ADP + H+ + phosphate  (cytosol)
   Genes: 679189.3.peg.1871

11. phosphoribosylaminoimidazolesuccinocarboxamide synthase, EC 6.3.2.6
   5-amino-1-(5-phospho-D-ribosyl)imidazole-4-carboxylate + L-aspartate(1-) + ATP -> (S)-2-[5-Amino-1-(5-phospho-D-ribosyl)imidazole-4-carboxamido]succinate + ADP + H+ + phosphate  (cytosol)
   Genes: 679189.3.peg.48